adenosine nucleotides degradation II in an organism or community that the file does not name
Subsystem of filtered-Reactions.tbl (DriesClose/Validation-PaRMMoSaHN), a genome-scale metabolic model of an organism or community that the file does not name. It holds 11 reactions and 1 gene.

reaction | equation | compartment | EC | gene rule | PMID
Adenosine:phosphate alpha-D-ribosyltransferase | Phosphate + Adenosine <-> Adenine + Ribose 1-phosphate | cytosol | 2.4.2.1 | OCPOBL_15865 | -
Deoxyadenosine:orthophosphate ribosyltransferase | Phosphate + Deoxyadenosine <-> Adenine + deoxyribose-1-phosphate | cytosol | 2.4.2.1 | OCPOBL_15865 | -
Deoxyguanosine:orthophosphate ribosyltransferase | Phosphate + Deoxyguanosine <-> Guanine + deoxyribose-1-phosphate | cytosol | 2.4.2.1 | OCPOBL_15865 | -
guanosine:phosphate alpha-D-ribosyltransferase | Phosphate + Guanosine <-> Ribose 1-phosphate + Guanine | cytosol | 2.4.2.1 | OCPOBL_15865 | -
inosine:phosphate alpha-D-ribosyltransferase | Phosphate + Inosine <-> Ribose 1-phosphate + HYXN | cytosol | 2.4.2.1 | OCPOBL_15865 | -
Deoxyinosine:orthophosphate ribosyltransferase | Phosphate + Deoxyinosine <-> HYXN + deoxyribose-1-phosphate | cytosol | 2.4.2.1 | OCPOBL_15865 | -
deoxyuridine:orthophosphate 2-deoxy-D-ribosyltransferase | Phosphate + Deoxyuridine <-> Uracil + deoxyribose-1-phosphate | cytosol | 2.4.2.1 | OCPOBL_15865 | -
purine-nucleoside:phosphate ribosyltransferase | Phosphate + Nebularine <-> Ribose 1-phosphate + Purine | cytosol | 2.4.2.1 | OCPOBL_15865 | -
N-Ribosylnicotinamide:orthophosphate ribosyltransferase | Phosphate + N-Ribosylnicotinamide -> H+ + Ribose 1-phosphate + Nicotinamide | cytosol | 2.4.2.1 | OCPOBL_15865 | -
Nicotinate D-ribonucleoside:orthophosphate ribosyltransferase | Phosphate + Nicotinate D-ribonucleoside -> H+ + Ribose 1-phosphate + Niacin | cytosol | 2.4.2.1 | OCPOBL_15865 | -
Xanthosine:orthophosphate ribosyltransferase | Phosphate + Xanthosine -> Ribose 1-phosphate + XAN | cytosol | 2.4.2.1 | OCPOBL_15865 | -